AGORA2 Bacteroides xylanolyticus DSM 3808, a genome-scale metabolic model of Bacteroides xylanolyticus DSM 3808: subsystems with one or two reactions

1. 4-Nitrophenyl phosphate phosphohydrolase, EC 3.1.3.1, 3.1.3.2, 3.1.3.41
   4-nitrophenyl phosphate(2-) + H2O -> H+ + phosphate + 4-Hydroxynitrobenzene, p-Nitrophenol  (cytosol)
   Genes: BXY41_RS19085
Subsystem: Aminobenzoate degradation

1. Glucose-1-Phosphate Thymidylyltransferase, EC 2.7.7.24
   dTTP + D-Glucose 1-phosphate + H+ -> dTDP-glucose(2-) + Diphosphate  (cytosol)
   Genes: BXY41_RS22865
2. DTDPglucose 4, 6-Dehydratase, EC 4.2.1.46
   dTDP-glucose(2-) -> dTDP-4-dehydro-6-deoxy-alpha-D-glucose(2-) + H2O  (cytosol)
   Genes: BXY41_RS22860
Subsystem: Nucleotide sugar metabolism

1. glutamyl-tRNA reductase, EC 1.2.1.70
   L-Glutamyl-tRNA(Glu) + H+ + NADPH -> L-Glutamate 1-semialdehyde + NADP+ + tRNA (Glu)  (cytosol)
   Genes: BXY41_RS04780
2. Glutamyl-tRNA synthetase, EC 6.1.1.17
   ATP + L-glutamate + tRNA (Glu) -> AMP + L-Glutamyl-tRNA(Glu) + Diphosphate  (cytosol)
   Genes: BXY41_RS10960
Subsystem: tRNA Charging

1. GTP Cyclohydrolase I, EC 3.5.4.16
   GTP + H2O -> 7,8-dihydroneopterin 3-triphosphate(4-) + Formate + H+  (cytosol)
   Genes: BXY41_RS19640 or BXY41_RS20045
Subsystem: Tetrahydrobiopterin metabolism

1. Carboxylic Acid Dissociation, EC 4.2.1.1
   CO2 + H2O <-> H+ + Bicarbonate  (cytosol)
   Genes: BXY41_RS20145 or BXY41_RS17775
Subsystem: Miscellaneous

1. H+/K+ Gastric/Non-Gastric P-ATPase And ABC ATPase, periplasmatic, EC 3.6.3.10, 3.6.3.12
   ATP [cytosol] + H2O [cytosol] + potassium [periplasm] -> ADP [cytosol] + H+ [periplasm] + potassium [cytosol] + phosphate [cytosol]
2. Xylan degradation, assumed extracellular, periplasmatic
   527 H2O + Oat spelt xylan -> 528 aldehydo-D-xylose  (periplasm)
Subsystem: Drug metabolism

1. isochorismatase, EC 3.3.2.1
   H2O + Isochorismate -> 2,3-Dihydro-2,3-dihydroxybenzoate + Pyruvate  (cytosol)
   Genes: BXY41_RS00990 or BXY41_RS17240
2. Isochorismate pyruvate-lyase (salicylate-forming), EC 4.1.99.-
   Isochorismate -> Pyruvate + Salicylic acid, o-Hydroxybenzoic acid  (cytosol)
   Genes: BXY41_RS21820
Subsystem: Biosynthesis of siderophore group nonribosomal peptides

1. Isopentenyl-Diphosphate D-Isomerase, EC 5.3.3.2
   Isopentenyl diphosphate <-> Dimethylallyl diphosphate  (cytosol)
   Genes: BXY41_RS25150
Subsystem: Squalene and cholesterol synthesis

1. Nitrogenase, EC 1.19.6.1
   16 ATP + 8 Reduced ferredoxin + 16 H2O + 2 Nitrogen -> 16 ADP + 8 Oxidized ferredoxin + 2 Hydrogen + 12 H+ + 4 Ammonium + 16 phosphate  (cytosol)
   Genes: (BXY41_RS18610 or BXY41_RS03675) or BXY41_RS03680 or (BXY41_RS18620 or BXY41_RS03660)
Subsystem: Nitrogen metabolism

1. Spore photoproduct lyase (EC 4.1.99.-)
   2-Methylnaphthalene + Fumarate -> Naphthyl-2-methyl-succinic acid  (cytosol)
   Genes: BXY41_RS21820
Subsystem: Naphthalene degradation

1. Inorganic Diphosphatase, EC 3.6.1.1
   H2O + Diphosphate -> H+ + 2 phosphate  (cytosol)
   Genes: BXY41_RS25220
Subsystem: Oxidative phosphorylation

1. Selenophosphate Synthase, EC 2.7.9.3
   ATP + H2O + Selenide -> AMP + phosphate + Selenophosphate  (cytosol)
   Genes: BXY41_RS05340 or BXY41_RS09105
Subsystem: Selenoamino acid metabolism

1. Superoxide Dismutase, EC 1.15.1.1
   2 H+ + 2 superoxide -> Hydrogen peroxide + O2  (cytosol)
   Genes: BXY41_RS24390 or BXY41_RS08605
2. hydrogen peroxide reductase (thioredoxin), EC 1.11.1.7
   Hydrogen peroxide + Reduced thioredoxin -> 2 H2O + Oxidized thioredoxin  (cytosol)
   Genes: BXY41_RS03430 or BXY41_RS01150 or BXY41_RS11815
Subsystem: ROS detoxification

1. Peptide-methionine thioredoxin-disulfide S-oxidoreductase
   H2O + Peptide-L-methionine + Oxidized thioredoxin <-> Peptide-L-methionine (R)-S-oxide + Reduced thioredoxin  (cytosol)
   Genes: BXY41_RS20155
Subsystem: Others